Pathway: Polycyclic aromatic hydrocarbon degradation - Rhodococcus sp. 11-3
KEGG pathway rhou00624
Organism: Rhodococcus sp. 11-3 (Prokaryotes > Bacteria > Actinomycetota > Rhodococcus)
Projected from a reference pathway through KEGG orthologs, so not all of it need apply to this organism.
Only part of this genome's gene assignments is listed here.
Class: Metabolism > Xenobiotics biodegradation and metabolism

Reactions
3,4-Dihydroxybenzoate => 3-Carboxy-cis,cis-muconate. 3,4-Dihydroxybenzoate + Oxygen <=> 3-Carboxy-cis,cis-muconate (R01631, EC 1.13.11.3). Catalysed by protocatechuate 3,4-dioxygenase, alpha subunit: pcaG (KZJ41_12440), pcaG (KZJ41_25685); protocatechuate 3,4-dioxygenase, beta subunit: pcaH (KZJ41_12445), pcaH (KZJ41_25680).
